# Microbial metabolism in diverse environments - Mesobacillus jeotgali (part 2 of 2)
KEGG pathway mjo01120
Organism: Mesobacillus jeotgali (Prokaryotes > Bacteria > Bacilli > Mesobacillus)
Derived from the reference map by orthology, which does not show that the pathway is active here.

[Further reactions]
  Acetaldehyde <=> Acetate. Acetaldehyde + NAD+ + H2O <=> Acetate + NADH + H+ (R00710, EC 1.2.1.3). Catalysed by aldehyde dehydrogenase (NAD+): FOF60_09370, FOF60_12590.
  Glycolate <=> Glyoxylate. Glycolate + NAD+ <=> Glyoxylate + NADH + H+ (R00717, EC 1.1.1.26). Catalysed by glyoxylate reductase: FOF60_20680.
  Succinate <=> Succinyl-CoA. Succinyl-CoA + Acetate <=> Acetyl-CoA + Succinate (R10343, EC 2.8.3.18). Catalysed by succinyl-CoA:acetate CoA-transferase: FOF60_01410.
  (S)-Malate <=> Glyoxylate. (S)-Malate + CoA <=> Acetyl-CoA + H2O + Glyoxylate (R00472, EC 2.3.3.9). Catalysed by malate synthase: aceB (FOF60_01750).
  Pyruvate <=> Phosphoenolpyruvate. ATP + Pyruvate <=> ADP + Phosphoenolpyruvate (R00200, EC 2.7.1.40). Catalysed by pyruvate kinase: pyk (FOF60_18590).
  Pyruvate <=> Acetyl-CoA. Pyruvate + CoA + NAD+ <=> Acetyl-CoA + CO2 + NADH + H+ (R00209, EC 1.2.1.104). Catalysed by pyruvate dehydrogenase E1 component subunit alpha: pdhA (FOF60_07885), pdhA (FOF60_09440); pyruvate dehydrogenase E1 component subunit beta: FOF60_07890; dihydrolipoyl dehydrogenase: lpdA (FOF60_07900), lpdA (FOF60_16740); pyruvate dehydrogenase E2 component (dihydrolipoyllysine-residue acetyltransferase): FOF60_07895.
  Pyruvate <=> Acetyl-CoA. Acetyl-CoA + Formate <=> CoA + Pyruvate (R00212, EC 2.3.1.54). Catalysed by formate C-acetyltransferase: pflB (FOF60_14850).
  (S)-3-Hydroxybutanoyl-CoA <=> Acetoacetyl-CoA. (S)-3-Hydroxybutanoyl-CoA + NADP+ <=> Acetoacetyl-CoA + NADPH + H+ (R01976, EC 1.1.1.157). Catalysed by 3-hydroxybutyryl-CoA dehydrogenase: FOF60_02240, FOF60_09375, FOF60_23480.
  L-Glutamate <=> L-Glutamine. 2 L-Glutamate + NADP+ <=> L-Glutamine + 2-Oxoglutarate + NADPH + H+ (R00114, EC 1.4.1.13). Catalysed by glutamate synthase (NADPH) large chain: FOF60_05160.
  L-Glutamate <=> 2-Oxoglutarate. L-Glutamate + NAD+ + H2O <=> 2-Oxoglutarate + Ammonia + NADH + H+ (R00243, EC 1.4.1.2). Catalysed by glutamate dehydrogenase: FOF60_16190.
  2-Oxoglutarate <=> Succinyl-CoA. 2-Oxoglutarate + CoA + NAD+ <=> Succinyl-CoA + CO2 + NADH + H+ (R08549, EC 1.2.1.105). Catalysed by 2-oxoglutarate dehydrogenase E1 component: sucA (FOF60_14975); dihydrolipoyl dehydrogenase: lpdA; 2-oxoglutarate dehydrogenase E2 component (dihydrolipoamide succinyltransferase): odhB (FOF60_14970).
  4-Aminobutanoate <=> Succinate semialdehyde. 4-Aminobutanoate + 2-Oxoglutarate <=> Succinate semialdehyde + L-Glutamate (R01648, EC 2.6.1.19). Catalysed by 4-aminobutyrate aminotransferase / (S)-3-amino-2-methylpropionate transaminase / 5-aminovalerate transaminase: gabT.
  L-Glutamyl-tRNA(Glu) <=> (S)-4-Amino-5-oxopentanoate. L-Glutamyl-tRNA(Glu) + NADPH + H+ <=> (S)-4-Amino-5-oxopentanoate + tRNA(Glu) + NADP+ (R04109, EC 1.2.1.70). Catalysed by glutamyl-tRNA reductase: hemA (FOF60_18155).
  (S)-4-Amino-5-oxopentanoate <=> 5-Aminolevulinate. 5-Aminolevulinate <=> (S)-4-Amino-5-oxopentanoate (R02272, EC 5.4.3.8). Catalysed by glutamate-1-semialdehyde 2,1-aminomutase: FOF60_05165, hemL (FOF60_18130).
  5-Aminolevulinate <=> Porphobilinogen. 2 5-Aminolevulinate <=> Porphobilinogen + 2 H2O (R00036, EC 4.2.1.24). Catalysed by porphobilinogen synthase: hemB (FOF60_18135).
  Porphobilinogen <=> Hydroxymethylbilane. 4 Porphobilinogen + H2O <=> Hydroxymethylbilane + 4 Ammonia (R00084, EC 2.5.1.61). Catalysed by hydroxymethylbilane synthase: hemC (FOF60_18145).
  Hydroxymethylbilane <=> Uroporphyrinogen III. Hydroxymethylbilane <=> Uroporphyrinogen III + H2O (R03165, EC 4.2.1.75). Catalysed by uroporphyrinogen-III synthase: FOF60_18140; uroporphyrinogen III methyltransferase / synthase: cobA (FOF60_04945).
  Uroporphyrinogen III <=> Precorrin 2. 2 S-Adenosyl-L-methionine + Uroporphyrinogen III <=> 2 S-Adenosyl-L-homocysteine + Precorrin 2 (R03194, EC 2.1.1.107). Catalysed by uroporphyrinogen III methyltransferase / synthase: cobA.
  Isocitrate <=> Glyoxylate. Isocitrate <=> Succinate + Glyoxylate (R00479, EC 4.1.3.1). Catalysed by isocitrate/methylisocitrate lyase: aceA.
  3-Phospho-D-glycerate <=> 3-Phosphonooxypyruvate. 3-Phospho-D-glycerate + NAD+ <=> 3-Phosphonooxypyruvate + NADH + H+ (R01513, EC 1.1.1.95). Catalysed by D-3-phosphoglycerate dehydrogenase / 2-oxoglutarate reductase: serA (FOF60_16275).
  Glycerone phosphate <=> Methylglyoxal. Glycerone phosphate <=> Methylglyoxal + Orthophosphate (R01016, EC 4.2.3.3). Catalysed by methylglyoxal synthase: mgsA (FOF60_15950).
  D-Ribose 5-phosphate <=> 5-Phospho-alpha-D-ribose 1-diphosphate. ATP + D-Ribose 5-phosphate <=> AMP + 5-Phospho-alpha-D-ribose 1-diphosphate (R01049, EC 2.7.6.1). Catalysed by ribose-phosphate pyrophosphokinase: FOF60_00315.
  Glutaryl-CoA <=> Glutaconyl-1-CoA. Glutaryl-CoA + Acceptor <=> Glutaconyl-1-CoA + Reduced acceptor (R05579, EC 1.3.99.32). Catalysed by glutaryl-CoA dehydrogenase (non-decarboxylating): FOF60_12340.
  D-Lysine <=> 6-Amino-2-oxohexanoate. D-Lysine + 2-Oxo acid <=> 6-Amino-2-oxohexanoate + D-Amino acid (R02851, EC 2.6.1.21). Catalysed by D-alanine transaminase: dat (FOF60_19020).
  L-Serine <=> O-Acetyl-L-serine. L-Serine + Acetyl-CoA <=> O-Acetyl-L-serine + CoA (R00586, EC 2.3.1.30). Catalysed by serine O-acetyltransferase: cysE (FOF60_00560).
  Hydrogen sulfide + O-Acetyl-L-serine <=> Acetate + L-Cysteine. O-Acetyl-L-serine + Hydrogen sulfide <=> L-Cysteine + Acetate (R00897, EC 2.5.1.47). Catalysed by cysteine synthase: cysK (FOF60_00440), cysK (FOF60_19010).
  L-Serine <=> 5,10-Methylenetetrahydromethanopterin. L-Serine + 5,6,7,8-Tetrahydromethanopterin <=> 5,10-Methylenetetrahydromethanopterin + Glycine + H2O (R09099, EC 2.1.2.1). Catalysed by glycine hydroxymethyltransferase: FOF60_23325.
  2-Phospho-D-glycerate <=> 3-Phospho-D-glycerate (R01518, EC 5.4.2.11, 5.4.2.12). Catalysed by 2,3-bisphosphoglycerate-dependent phosphoglycerate mutase: FOF60_04800, FOF60_09815, FOF60_16610; 2,3-bisphosphoglycerate-independent phosphoglycerate mutase: gpmI (FOF60_21225).
  alpha-D-Glucose 6-phosphate <=> beta-D-Fructose 6-phosphate (R02740, EC 5.3.1.9). Catalysed by glucose-6-phosphate isomerase: FOF60_20390.
  Formate <=> CO2. Formate + NAD+ <=> H+ + CO2 + NADH (R00519, EC 1.17.1.9). Catalysed by formate dehydrogenase major subunit: fdhF (FOF60_14620), fdnG (FOF60_23670).
  2,3-Dihydroxytoluene <=> 2-Hydroxy-6-keto-2,4-heptadienoate. 2,3-Dihydroxytoluene + Oxygen <=> 2-Hydroxy-6-keto-2,4-heptadienoate (R04089, EC 1.13.11.2). Catalysed by catechol 2,3-dioxygenase: FOF60_20030.
  S-(Hydroxymethyl)glutathione <=> S-Formylglutathione. S-(Hydroxymethyl)glutathione + NAD+ <=> S-Formylglutathione + NADH + H+ (R06983, EC 1.1.1.284). Catalysed by S-(hydroxymethyl)glutathione dehydrogenase / alcohol dehydrogenase: FOF60_12555, FOF60_14680.
  D-Gluconic acid <=> 6-Phospho-D-gluconate. ATP + D-Gluconic acid <=> ADP + 6-Phospho-D-gluconate (R01737, EC 2.7.1.12). Catalysed by gluconokinase: gntK (FOF60_03395).
  L-Aspartate 4-semialdehyde <=> (2S,4S)-4-Hydroxy-2,3,4,5-tetrahydrodipicolinate. L-Aspartate 4-semialdehyde + Pyruvate <=> (2S,4S)-4-Hydroxy-2,3,4,5-tetrahydrodipicolinate + H2O (R10147, EC 4.3.3.7). Catalysed by 4-hydroxy-tetrahydrodipicolinate synthase: dapA (FOF60_09025).
  3-Oxopimeloyl-CoA <=> Glutaryl-CoA. 3-Oxopimeloyl-CoA + CoA <=> Glutaryl-CoA + Acetyl-CoA (R05586, EC 2.3.1.16). Catalysed by acetyl-CoA acyltransferase: FOF60_05000, FOF60_20875.
  Ammonia <=> L-Glutamine. ATP + L-Glutamate + Ammonia <=> ADP + Orthophosphate + L-Glutamine (R00253, EC 6.3.1.2). Catalysed by glutamine synthetase: glnA (FOF60_09325).
  Acrylic acid <=> Acrylamide. Acrylic acid + Ammonia <=> Acrylamide + H2O (R05551, EC 3.5.1.4). Catalysed by amidase: FOF60_03505, FOF60_03965, FOF60_22415.
  3'-Phosphoadenylyl sulfate <=> Adenylyl sulfate. 3'-Phosphoadenylyl sulfate + H2O <=> Adenylyl sulfate + Orthophosphate (R00508, EC 3.1.3.7). Catalysed by bifunctional oligoribonuclease and PAP phosphatase NrnA: FOF60_18645.
  O-Succinyl-L-homoserine + Hydrogen sulfide <=> L-Homocysteine + Succinate (R01288, EC 2.5.1.48). Catalysed by cystathionine gamma-synthase: FOF60_12180.
  Hydrogen sulfide <=> Polysulfide. n Hydrogen sulfide + n Quinone <=> Polysulfide + n Hydroquinone (R10152, EC 1.8.5.4). Catalysed by sulfide:quinone oxidoreductase: FOF60_17615.
  Thiosulfate <=> Sulfite. Thiosulfate + Cyanide ion <=> Sulfite + Thiocyanate (R01931, EC 2.8.1.1). Catalysed by thiosulfate/3-mercaptopyruvate sulfurtransferase: FOF60_15670.
  Thiosulfate <=> Hydrogen sulfide. Thiosulfate + Menaquinol <=> Sulfite + Hydrogen sulfide + Menaquinone (R10149, EC 1.8.5.5). Catalysed by thiosulfate reductase / polysulfide reductase chain A: srrA (FOF60_05470), FOF60_09180.
  D-Glucose 1-phosphate <=> UDP-glucose. UTP + D-Glucose 1-phosphate <=> Diphosphate + UDP-glucose (R00289, EC 2.7.7.9). Catalysed by UTP--glucose-1-phosphate uridylyltransferase: galU (FOF60_19800), galU (FOF60_22130), galU (FOF60_22890).
  UDP-glucose <=> UDP-glucuronate. UDP-glucose + H2O + 2 NAD+ <=> UDP-glucuronate + 2 NADH + 2 H+ (R00286, EC 1.1.1.22). Catalysed by UDPglucose 6-dehydrogenase: FOF60_19795, FOF60_22810, FOF60_23825.
  Ethanol <=> Acetaldehyde. Ethanol + NAD+ <=> Acetaldehyde + NADH + H+ (R00754, EC 1.1.1.1). Catalysed by S-(hydroxymethyl)glutathione dehydrogenase / alcohol dehydrogenase: FOF60_12555, FOF60_14680; acetaldehyde dehydrogenase / alcohol dehydrogenase: adhE.
  D-Fructose 1-phosphate <=> Glycerone phosphate. D-Fructose 1-phosphate <=> Glycerone phosphate + D-Glyceraldehyde (R02568, EC 4.1.2.13). Catalysed by fructose-bisphosphate aldolase, class II: FOF60_23430.
  alpha-D-Glucose <=> beta-D-Glucose (R01602, EC 5.1.3.3). Catalysed by aldose 1-epimerase: FOF60_22265.
  beta-D-Glucose <=> beta-D-Glucose 6-phosphate. ATP + beta-D-Glucose <=> ADP + beta-D-Glucose 6-phosphate (R01600, EC 2.7.1.2). Catalysed by glucokinase: FOF60_17105.
  alpha-D-Glucose <=> alpha-D-Glucose 6-phosphate. ATP + alpha-D-Glucose <=> ADP + alpha-D-Glucose 6-phosphate (R01786, EC 2.7.1.2). Catalysed by glucokinase: FOF60_17105.
  D-Glucose 1-phosphate <=> alpha-D-Glucose 6-phosphate (R00959, EC 5.4.2.2). Catalysed by phosphoglucomutase: FOF60_05615, FOF60_22805.
  Butanal <=> Butanoyl-CoA. Butanal + CoA + NAD+ <=> Butanoyl-CoA + NADH + H+ (R01172, EC 1.2.1.10). Catalysed by acetaldehyde dehydrogenase / alcohol dehydrogenase: adhE.
  Butanoyl-CoA <=> Crotonoyl-CoA. Butanoyl-CoA + FAD <=> FADH2 + Crotonoyl-CoA (R01175, EC 1.3.8.1). Catalysed by butyryl-CoA dehydrogenase: FOF60_23470.
  Benzoyl phosphate <=> Benzoate. Benzoyl phosphate + H2O <=> Benzoate + Orthophosphate (R01421, EC 3.6.1.7). Catalysed by acylphosphatase: FOF60_04100.
  L-Homoserine <=> O-Phospho-L-homoserine. ATP + L-Homoserine <=> ADP + O-Phospho-L-homoserine (R01771, EC 2.7.1.39). Catalysed by homoserine kinase: thrB (FOF60_20665).
  O-Phospho-L-homoserine <=> L-Threonine. O-Phospho-L-homoserine + H2O <=> L-Threonine + Orthophosphate (R01466, EC 4.2.3.1). Catalysed by threonine synthase: thrC (FOF60_20670).
  L-Threonine <=> Glycine. L-Threonine <=> Glycine + Acetaldehyde (R00751, EC 4.1.2.48). Catalysed by threonine aldolase: ltaE (FOF60_14260).
  L-Homoserine <=> L-Aspartate 4-semialdehyde. L-Homoserine + NAD+ <=> L-Aspartate 4-semialdehyde + NADH + H+ (R01773, EC 1.1.1.3). Catalysed by homoserine dehydrogenase: FOF60_20675.
  L-Homoserine <=> L-Aspartate 4-semialdehyde. L-Homoserine + NADP+ <=> L-Aspartate 4-semialdehyde + NADPH + H+ (R01775, EC 1.1.1.3). Catalysed by homoserine dehydrogenase: FOF60_20675.
  L-Homoserine <=> O-Succinyl-L-homoserine. Succinyl-CoA + L-Homoserine <=> CoA + O-Succinyl-L-homoserine (R01777, EC 2.3.1.46). Catalysed by homoserine O-succinyltransferase/O-acetyltransferase: metA (FOF60_15575).
  (S)-Lactate <=> Pyruvate. (S)-Lactate + NAD+ <=> Pyruvate + NADH + H+ (R00703, EC 1.1.1.27). Catalysed by L-lactate dehydrogenase: FOF60_17135.
  N-Succinyl-LL-2,6-diaminoheptanedioate <=> LL-2,6-Diaminoheptanedioate. N-Succinyl-LL-2,6-diaminoheptanedioate + H2O <=> Succinate + LL-2,6-Diaminoheptanedioate (R02734, EC 3.5.1.18). Catalysed by succinyl-diaminopimelate desuccinylase: FOF60_03945, pepV (FOF60_19025).
  LL-2,6-Diaminoheptanedioate <=> meso-2,6-Diaminoheptanedioate (R02735, EC 5.1.1.7). Catalysed by diaminopimelate epimerase: dapF (FOF60_15130).
  meso-2,6-Diaminoheptanedioate <=> L-Lysine. meso-2,6-Diaminoheptanedioate <=> L-Lysine + CO2 (R00451, EC 4.1.1.20). Catalysed by diaminopimelate decarboxylase: lysA (FOF60_16380).
  4-Hydroxy-3-methoxy-benzaldehyde <=> Vanillate. 4-Hydroxy-3-methoxy-benzaldehyde + NAD+ + H2O <=> Vanillate + NADH + H+ (R05699, EC 1.2.1.67). Catalysed by vanillin dehydrogenase: FOF60_09205.
  L-Fuculose 1-phosphate <=> (S)-Lactaldehyde + Glycerone phosphate. L-Fuculose 1-phosphate <=> Glycerone phosphate + (S)-Lactaldehyde (R02262, EC 4.1.2.17). Catalysed by L-fuculose-phosphate aldolase: FOF60_01060.
  D-Fructose <=> D-Fructose 1-phosphate. Protein N(pi)-phospho-L-histidine + D-Fructose <=> Protein histidine + D-Fructose 1-phosphate (R03232, EC 2.7.1.202). Catalysed by fructose PTS system EIIBC or EIIC component: FOF60_15055.
  D-Allose 6-phosphate <=> D-Allulose 6-phosphate (R09030, EC 5.3.1.6). Catalysed by ribose 5-phosphate isomerase B: rpiB.
  3-Hydroxy-3-(4-methylpent-3-en-1-yl)glutaryl-CoA <=> 7-Methyl-3-oxo-6-octenoyl-CoA. 3-Hydroxy-3-(4-methylpent-3-en-1-yl)glutaryl-CoA <=> 7-Methyl-3-oxo-6-octenoyl-CoA + Acetate (R08090, EC 4.1.3.4). Catalysed by hydroxymethylglutaryl-CoA lyase: FOF60_16510.
  7-Methyl-3-oxo-6-octenoyl-CoA <=> 5-Methylhex-4-enoyl-CoA + Acetyl-CoA. 7-Methyl-3-oxo-6-octenoyl-CoA + CoA <=> 5-Methylhex-4-enoyl-CoA + Acetyl-CoA (R08091, EC 2.3.1.16). Catalysed by acetyl-CoA acyltransferase: FOF60_05000, FOF60_20875.
  (2E)-5-Methylhexa-2,4-dienoyl-CoA <=> 3-Hydroxy-5-methylhex-4-enoyl-CoA. (2E)-5-Methylhexa-2,4-dienoyl-CoA + H2O <=> 3-Hydroxy-5-methylhex-4-enoyl-CoA (R08093, EC 4.2.1.17). Catalysed by enoyl-CoA hydratase: FOF60_09360.
  5-Methyl-3-oxo-4-hexenoyl-CoA <=> 3-Methylcrotonyl-CoA. 5-Methyl-3-oxo-4-hexenoyl-CoA + CoA <=> 3-Methylcrotonyl-CoA + Acetyl-CoA (R08095, EC 2.3.1.16). Catalysed by acetyl-CoA acyltransferase: FOF60_05000, FOF60_20875.
  O-Phospho-L-serine <=> 3-Phosphonooxypyruvate. O-Phospho-L-serine + 2-Oxoglutarate <=> 3-Phosphonooxypyruvate + L-Glutamate (R04173, EC 2.6.1.52). Catalysed by phosphoserine aminotransferase: serC (FOF60_05965).
  2,3,4,5-Tetrahydrodipicolinate <=> (2S,4S)-4-Hydroxy-2,3,4,5-tetrahydrodipicolinate. 2,3,4,5-Tetrahydrodipicolinate + NAD+ + H2O <=> (2S,4S)-4-Hydroxy-2,3,4,5-tetrahydrodipicolinate + NADH + H+ (R04198, EC 1.17.1.8). Catalysed by 4-hydroxy-tetrahydrodipicolinate reductase: dapB (FOF60_15955).
  2,3,4,5-Tetrahydrodipicolinate <=> (2S,4S)-4-Hydroxy-2,3,4,5-tetrahydrodipicolinate. 2,3,4,5-Tetrahydrodipicolinate + NADP+ + H2O <=> (2S,4S)-4-Hydroxy-2,3,4,5-tetrahydrodipicolinate + NADPH + H+ (R04199, EC 1.17.1.8). Catalysed by 4-hydroxy-tetrahydrodipicolinate reductase: dapB.
  N-Succinyl-LL-2,6-diaminoheptanedioate <=> N-Succinyl-2-L-amino-6-oxoheptanedioate. N-Succinyl-LL-2,6-diaminoheptanedioate + 2-Oxoglutarate <=> N-Succinyl-2-L-amino-6-oxoheptanedioate + L-Glutamate (R04475, EC 2.6.1.17). Catalysed by acetylornithine/N-succinyldiaminopimelate aminotransferase: FOF60_06525.
  3-Sulfocatechol <=> 2-Hydroxymuconate. 3-Sulfocatechol + Oxygen + H2O <=> 2-Hydroxymuconate + Sulfite (R07795, EC 1.13.11.2). Catalysed by catechol 2,3-dioxygenase: FOF60_20030.
  Chloroacetaldehyde <=> Chloroacetic acid. Chloroacetaldehyde + NAD+ + H2O <=> Chloroacetic acid + NADH + H+ (R05286, EC 1.2.1.3). Catalysed by aldehyde dehydrogenase (NAD+): FOF60_09370, FOF60_12590.
  trans-3-Chloro-2-propene-1-ol <=> trans-3-Chloroallyl aldehyde. trans-3-Chloro-2-propene-1-ol + NAD+ <=> trans-3-Chloroallyl aldehyde + NADH + H+ (R05233, EC 1.1.1.1). Catalysed by S-(hydroxymethyl)glutathione dehydrogenase / alcohol dehydrogenase: FOF60_12555, FOF60_14680; acetaldehyde dehydrogenase / alcohol dehydrogenase: adhE.
  trans-3-Chloroallyl aldehyde <=> trans-3-Chloroacrylic acid. trans-3-Chloroallyl aldehyde + H2O <=> trans-3-Chloroacrylic acid + 2 H+ (R05237, EC 1.2.1.3). Catalysed by aldehyde dehydrogenase (NAD+): FOF60_09370, FOF60_12590.
  cis-3-Chloro-2-propene-1-ol <=> cis-3-Chloroallyl aldehyde. cis-3-Chloro-2-propene-1-ol + NAD+ <=> cis-3-Chloroallyl aldehyde + NADH + H+ (R05234, EC 1.1.1.1). Catalysed by S-(hydroxymethyl)glutathione dehydrogenase / alcohol dehydrogenase: FOF60_12555, FOF60_14680; acetaldehyde dehydrogenase / alcohol dehydrogenase: adhE.
  cis-3-Chloroallyl aldehyde <=> cis-3-Chloroacrylic acid. cis-3-Chloroallyl aldehyde + H2O <=> cis-3-Chloroacrylic acid + 2 H+ (R05238, EC 1.2.1.3). Catalysed by aldehyde dehydrogenase (NAD+): FOF60_09370, FOF60_12590.
  3-Vinylcatechol <=> 2-Hydroxy-6-oxoocta-2,4,7-trienoate. 3-Vinylcatechol + Oxygen <=> 2-Hydroxy-6-oxoocta-2,4,7-trienoate (R05404, EC 1.13.11.2). Catalysed by catechol 2,3-dioxygenase: FOF60_20030.
  Benzoylacetyl-CoA <=> Benzoyl-CoA. Benzoylacetyl-CoA + CoA <=> Benzoyl-CoA + Acetyl-CoA (R05506, EC 2.3.1.16). Catalysed by acetyl-CoA acyltransferase: FOF60_05000, FOF60_20875.
  4-Chlorocatechol <=> 5-Chloro-2-hydroxymuconic semialdehyde. 4-Chlorocatechol + Oxygen <=> 5-Chloro-2-hydroxymuconic semialdehyde (R05406, EC 1.13.11.2). Catalysed by catechol 2,3-dioxygenase: FOF60_20030.
  Ferulate <=> Feruloyl-CoA. Ferulate + CoA + ATP <=> Feruloyl-CoA + Products of ATP breakdown (R05744, EC 6.2.1.34). Catalysed by trans-feruloyl-CoA synthase: FOF60_06210.
  1-Hydroxymethylnaphthalene <=> 1-Naphthaldehyde. 1-Hydroxymethylnaphthalene + NAD+ <=> 1-Naphthaldehyde + NADH + H+ (R06917, EC 1.1.1.1). Catalysed by S-(hydroxymethyl)glutathione dehydrogenase / alcohol dehydrogenase: FOF60_12555, FOF60_14680; acetaldehyde dehydrogenase / alcohol dehydrogenase: adhE.
  (2-Naphthyl)methanol <=> 2-Naphthaldehyde. (2-Naphthyl)methanol + NAD+ <=> 2-Naphthaldehyde + NADH + H+ (R06927, EC 1.1.1.1). Catalysed by S-(hydroxymethyl)glutathione dehydrogenase / alcohol dehydrogenase: FOF60_12555, FOF60_14680; acetaldehyde dehydrogenase / alcohol dehydrogenase: adhE.
  2-Phenylacetamide <=> Phenylacetic acid. 2-Phenylacetamide + H2O <=> Phenylacetic acid + Ammonia (R02540, EC 3.5.1.4). Catalysed by amidase: FOF60_03505, FOF60_03965, FOF60_22415.
  3-Hydroxy-5-oxohexanoate <=> 3-Hydroxy-5-oxohexanoyl-CoA. 3-Hydroxy-5-oxohexanoate + Acetyl-CoA <=> 3-Hydroxy-5-oxohexanoyl-CoA + Acetate (R07832, EC 2.8.3.8). Catalysed by acetate CoA/acetoacetate CoA-transferase alpha subunit: FOF60_15375; acetate CoA/acetoacetate CoA-transferase beta subunit: FOF60_15370.
  Benzamide <=> Benzoate. Benzamide + H2O <=> Benzoate + Ammonia (R05590, EC 3.5.1.4). Catalysed by amidase: FOF60_03505, FOF60_03965, FOF60_22415.
  2,4-Diamino-6-nitrotoluene <=> 2,4-Diamino-6-hydroxylaminotoluene (R08034, EC 1.2.7.1). Catalysed by pyruvate ferredoxin oxidoreductase alpha subunit: FOF60_07515; pyruvate ferredoxin oxidoreductase gamma subunit: FOF60_07510.
  3,24-Dioxocholest-4-en-26-oyl-CoA <=> 3-Oxochol-4-en-24-oyl-CoA. 3,24-Dioxocholest-4-en-26-oyl-CoA + CoA <=> 3-Oxochol-4-en-24-oyl-CoA + Propanoyl-CoA (R13467, EC 2.3.1.16). Catalysed by acetyl-CoA acyltransferase: FOF60_05000, FOF60_20875.
  3,22-Dioxochol-4-en-24-oyl-CoA <=> 3-Oxopregnene-20-carboxyl-CoA. 3,22-Dioxochol-4-en-24-oyl-CoA + CoA <=> 3-Oxopregnene-20-carboxyl-CoA + Acetyl-CoA (R13471, EC 2.3.1.16). Catalysed by acetyl-CoA acyltransferase: FOF60_05000, FOF60_20875.
  3-[(3aS,4S,5R,7aS)-5-Hydroxy-7a-methyl-1-oxooctahydro-1H-inden-4-yl]-3-oxopropanoyl-CoA <=> (3aS,4S,5R,7aS)-5-Hydroxy-7a-methyl-1-oxooctahydro-1H-indene-4-carboxyl-CoA + Acetyl-CoA. 3-[(3aS,4S,5R,7aS)-5-Hydroxy-7a-methyl-1-oxooctahydro-1H-inden-4-yl]-3-oxopropanoyl-CoA + CoA <=> (3aS,4S,5R,7aS)-5-Hydroxy-7a-methyl-1-oxooctahydro-1H-indene-4-carboxyl-CoA + Acetyl-CoA (R13479, EC 2.3.1.16). Catalysed by acetyl-CoA acyltransferase: FOF60_05000, FOF60_20875.
  9-Carboxy-6-methyl-3,7-dioxononanoyl-CoA <=> 7-Carboxy-4-methyl-5-oxoheptanoyl-CoA. 9-Carboxy-6-methyl-3,7-dioxononanoyl-CoA + CoA <=> 7-Carboxy-4-methyl-5-oxoheptanoyl-CoA + Acetyl-CoA (R13483, EC 2.3.1.16). Catalysed by acetyl-CoA acyltransferase: FOF60_05000, FOF60_20875.

[Other genes on the map]
  FOF60_10090: LLM class flavin-dependent oxidoreductase [K17228; EC 1.14.14.35]

[Modules complete in this genome]
  Pentose phosphate pathway (Pentose phosphate cycle) (M00004)
  Pentose phosphate pathway, oxidative phase, glucose-6P => ribulose-5P (M00006)
  Pentose phosphate pathway, non-oxidative phase, fructose-6P => ribose-5P (M00007)
  Assimilatory nitrate reduction, nitrate => ammonia (M00531)
  Phosphate acetyltransferase-acetate kinase pathway, acetyl-CoA => acetate (M00579)
  CAM (Crassulacean acid metabolism), dark (M00168)
